Organism: Bos taurus
Category: Metabolite Pathway / Metabolic
Propagated by homology from SMP0025841

## Description
A triglyceride (TG, triacylglycerol, TAG, or triacylglyceride) is an ester derived from glycerol and three fatty acids. Triglycerides are the main constituents of body fat in humans and other animals, as well as vegetable fat. They are also present in the blood to enable the bidirectional transference of adipose fat and blood glucose from the liver, and are a major component of human skin oils. (Wikipedia) De novo biosynthesis of triglycerides is also known as the phosphatidic acid pathway, and it is mainly associated with the liver and adipose tissue. All membrane-localized enzymes are coloured dark green in the image. First, dihydroxyacetone phosphate (or glycerone phosphate) from glycolysis is used by the cytosolic enzyme glycerol-3-phosphate dehydrogenase [NAD(+)] to synthesize sn-glycerol 3-phosphate. Second, the mitochondrial outer membrane enzyme glycerol-3-phosphate acyltransferase esterifies an acyl-group to the sn-1 position of sn-glycerol 3-phosphate to form 1-acyl-sn-glycerol 3-phosphate (lysophosphatidic acid or LPA). The next three steps are localized to the endoplasmic reticulum membrane. The enzyme 1-acyl-sn-glycerol-3-phosphate acyltransferase converts LPA into phosphatidic acid (1,2-diacyl-sn-glycerol 3-phosphate) by esterifying an acyl-group to the sn-2 position of the glycerol backbone. Next, magnesium-dependent phosphatidate phosphatase catalyzes the conversion of phosphatidic acid into diacylglycerol. Last, the enzyme diacylglycerol O-acyltransferase synthesizes triacylglycerol from diacylglycerol and a fatty acyl-CoA.

## Reactions among these elements
1. Dihydroxyacetone phosphate + NADH => Glycerol 3-phosphate + NAD; enzyme: Glycerol-3-phosphate dehydrogenase [NAD(+)], cytoplasmic (GPD1)
2. Stearidonoyl-CoA + Glycerol 3-phosphate => Coenzyme A + LysoPA(18:4(6Z,9Z,12Z,15Z)/0:0); enzyme: Glycerol-3-phosphate acyltransferase (GNPAT)
3. LysoPA(18:4(6Z,9Z,12Z,15Z)/0:0) + Nervonoyl-CoA => Coenzyme A + PA(18:4(6Z,9Z,12Z,15Z)/24:1(15Z)); enzyme: 1-Acyl-sn-glycerol-3-phosphate acyltransferase (AGPAT1)
4. PA(18:4(6Z,9Z,12Z,15Z)/24:1(15Z)) + Water => DG(18:4(6Z,9Z,12Z,15Z)/24:1(15Z)/0:0) + Phosphate; enzyme: Phosphatidate phosphatase
5. DG(18:4(6Z,9Z,12Z,15Z)/24:1(15Z)/0:0) + Clupanodonoyl-CoA => TG(18:4(6Z,9Z,12Z,15Z)/24:1(15Z)/22:5(7Z,10Z,13Z,16Z,19Z)) + Coenzyme A; enzyme: Diacylglycerol O-acyltransferase

## Proteins
Glycerol-3-phosphate dehydrogenase [NAD(+)], cytoplasmic (GPD1, Q5EA88)

## Metabolites
Clupanodonoyl-CoA; Coenzyme A; DG(18:4(6Z,9Z,12Z,15Z)/24:1(15Z)/0:0); Dihydroxyacetone phosphate; Glycerol 3-phosphate; Hydrogen Ion; LysoPA(18:4(6Z,9Z,12Z,15Z)/0:0); NAD; NADH; Nervonoyl-CoA; PA(18:4(6Z,9Z,12Z,15Z)/24:1(15Z)); Phosphate; Stearidonoyl-CoA; TG(18:4(6Z,9Z,12Z,15Z)/24:1(15Z)/22:5(7Z,10Z,13Z,16Z,19Z)); Water

## References
PMID 16305752, PMID 16276094, PMID 11860120, PMID 19393038, PMID 11827942, PMID 12077321

Pathway: De Novo Triacylglycerol Biosynthesis TG(18:4(6Z,9Z,12Z,15Z)/24:1(15Z)/22:5(7Z,10Z,13Z,16Z,19Z)) (SMP0158004)